bin_51_operams (gzampieri/coco_paper): Anaplerotic Reactions
Organism: an organism or community that the file does not name
3 reactions and 2 genes.
The model file names no subsystems; reactions are grouped by the subsystem or pathway that their identifiers have in BiGG, VMH, KEGG or MetaCyc, so a group may be only a fragment of its pathway.

1. Malic enzyme (NAD), EC 1.1.1.39
   L-Malate + NAD+ → CO2 + NADH + Pyruvate  (cytosol)
   Genes: bin_51_operams__23_9

2. Malic enzyme (NADP), EC 1.1.1.40
   L-Malate + NADP+ → CO2 + NADPH + Pyruvate  (cytosol)
   Genes: bin_51_operams__23_9

3. Phosphoenolpyruvate carboxykinase, EC 4.1.1.49
   ATP + Oxaloacetate → ADP + CO2 + Phosphoenolpyruvate  (cytosol)
   Genes: bin_51_operams__4_111

Genes: bin_51_operams__23_9, bin_51_operams__4_111